L-proline biosynthesis II (from arginine) in [Ruminococcus] lactaris ATCC 29176
Subsystem of Generated by homology with MetaCyc database (JunGeng/Microbiota-D3), a genome-scale metabolic model of [Ruminococcus] lactaris ATCC 29176. It holds 3 reactions and 3 genes.

1. pyrroline-5-carboxylate reductase;PCA reductase, EC 1.5.1.2
   (S)-1-pyrroline-5-carboxylate + NADH-P-OR-NOP + 2 H+ -> NAD(P)+ + L-proline  (system)
   Genes: proC [WP_005611660.1]

2. ornithine aminotransferase;ornithine delta-transaminase;ornithine delta-aminotransferase;ornithine-delta-aminotransferase, EC 2.6.1.13
   2-oxoglutarate + L-ornithine <-> L-glutamate + L-glutamate-5-semialdehyde  (system)
   Genes: WP_081442932.1

3. L-ornithine carbamoyltransferase;ornithine carbamoyltransferase, catabolic, EC 2.1.3.3
   carbamoyl phosphate + L-ornithine <-> L-citrulline + H+ + phosphate  (system)
   Genes: argF [WP_005609506.1]

Genes: proC, WP_081442932.1, argF